Automatically generated from KEGG database (eljungqvist/eciGEL): Polyketide sugar unit biosynthesis
Organism: an organism or community that the file does not name
10 reactions and 6 genes.

- NADP+ + dTDP-6-deoxy-beta-L-talose <-> NADPH + H+ + dTDP-4-dehydro-beta-L-rhamnose in the cytosol. dTDP-6-deoxy-L-talose:NADP+ 4-oxidoreductase (EC 1.1.1.134, 1.1.1.344), encoded by IB49_17995. Included by getKEGGModelForOrganism (using HMMs)
- 2-Oxoglutarate + dTDP-3-amino-3,6-dideoxy-D-glucose -> L-Glutamate + 3,6-Dideoxy-3-oxo-dTDP-D-glucose in the cytosol. dTDP-3-amino-3,6-dideoxy-alpha-D-glucopyranose:2-oxoglutarate aminotransferase (EC 2.6.1.89), encoded by IB49_08005. Included by getKEGGModelForOrganism (using HMMs)
- 2-Oxoglutarate + dTDP-3-amino-3,4,6-trideoxy-D-glucose -> L-Glutamate + dTDP-3-oxo-4,6-dideoxy-D-glucose in the cytosol. dTDP-3-amino-3,4,6-trideoxy-D-glucose:2-oxoglutarate aminotransferase (EC 2.6.1.106), encoded by IB49_08005. Included by getKEGGModelForOrganism (using HMMs)
- dTDP-glucose -> H2O + dTDP-4-oxo-6-deoxy-D-glucose in the cytosol. dTDPglucose 4,6-hydro-lyase (EC 4.2.1.46), encoded by IB49_09140. Included by getKEGGModelForOrganism (using HMMs)
- 2-Oxoglutarate + dTDP-3-amino-2,3,6-trideoxy-4-keto-D-glucose -> L-Glutamate + dTDP-3,4-dioxo-2,6-dideoxy-D-glucose in the cytosol. dTDP-3-amino-2,3,6-trideoxy-4-keto-D-glucose:2-oxoglutarate aminotransferase (EC 2.6.1.-), encoded by IB49_08005. Included by getKEGGModelForOrganism (using HMMs)
- NADPH + H+ + dTDP-3,4-dioxo-2,6-dideoxy-D-glucose <-> NADP+ + dTDP-4-oxo-2,6-dideoxy-D-glucose in the cytosol. dTDP-4-oxo-2,6-dideoxy-D-glucose:NADP+ 3-oxidoreductase (EC 1.1.1.384), encoded by IB49_01385. Included by getKEGGModelForOrganism (using HMMs)
- NADPH + H+ + dTDP-3,4-dioxo-2,6-dideoxy-D-glucose <-> NADP+ + dTDP-4-oxo-2,6-dideoxy-D-allose in the cytosol. dTDP-4-oxo-2,6-dideoxy-D-allose:NADP+ 3-oxidoreductase (EC 1.1.1.-), encoded by IB49_01780. Included by getKEGGModelForOrganism (using HMMs)
- dTDP-6-deoxy-beta-L-talose <-> dTDP-L-rhamnose in the cytosol. dTDP-6-deoxy-beta-L-talose 4-epimerase (EC 5.1.3.25), encoded by IB49_09140. Included by getKEGGModelForOrganism (using HMMs)
- NAD+ + dTDP-D-glucuronate -> NADH + CO2 + H+ + dTDP-4-oxo-alpha-D-xylose in the cytosol. dTDP-D-glucuronate:NAD+ oxidoreductase (decarboxylating) (EC 1.1.1.-), encoded by IB49_05285. Included by getKEGGModelForOrganism (using HMMs)
- NADP+ + dTDP-4-oxo-2-deoxy-beta-L-xylose -> NADPH + H+ + dTDP-4-oxo-2-deoxy-alpha-D-pentos-2-ene in the cytosol. dTDP-4-oxo-2-deoxy-beta-L-xylose:NADP+ oxidoreductase (EC 1.1.1.-), encoded by IB49_01780. Included by getKEGGModelForOrganism (using HMMs)

Genes: IB49_17995, IB49_01385, IB49_08005, IB49_09140, IB49_01780, IB49_05285